# Cardiolipin Biosynthesis CL(18:2(9Z,12Z)/16:1(9Z)/18:0/20:4(5Z,8Z,11Z,14Z)) (SMP0217068)

Organism: Homo sapiens
Category: Metabolite Pathway / Metabolic

## Summary
Cardiolipin (CL) is an important component of the inner mitochondrial membrane where it constitutes about 20% of the total lipid composition. It is essential for the optimal function of numerous enzymes that are involved in mitochondrial energy metabolism (Wikipedia). Cardiolipin biosynthesis occurs mainly in the mitochondria, but there also exists an alternative synthesis route for CDP-diacylglycerol that takes place in the endoplasmic reticulum. This second route may supplement this pathway. All membrane-localized enzymes are coloured dark green in the image. First, dihydroxyacetone phosphate (or glycerone phosphate) from glycolysis is used by the cytosolic enzyme glycerol-3-phosphate dehydrogenase [NAD(+)] to synthesize sn-glycerol 3-phosphate. Second, the mitochondrial outer membrane enzyme glycerol-3-phosphate acyltransferase esterifies an acyl-group to the sn-1 position of sn-glycerol 3-phosphate to form 1-acyl-sn-glycerol 3-phosphate (lysophosphatidic acid or LPA). Third, the enzyme 1-acyl-sn-glycerol-3-phosphate acyltransferase converts LPA into phosphatidic acid (PA or 1,2-diacyl-sn-glycerol 3-phosphate) by esterifying an acyl-group to the sn-2 position of the glycerol backbone. PA is then transferred to the inner mitochondrial membrane to continue cardiolipin synthesis. Fourth, magnesium-dependent phosphatidate cytidylyltransferase catalyzes the conversion of PA into CDP-diacylglycerol. Fifth, CDP-diacylglycerol--glycerol-3-phosphate 3-phosphatidyltransferase synthesizes phosphatidylglycerophosphate (PGP). Sixth, phosphatidylglycerophosphatase and protein-tyrosine phosphatase dephosphorylates PGP to form phosphatidylglycerol (PG). Last, cardiolipin synthase catalyzes the synthesis of cardiolipin by transferring a phosphatidyl group from a second CDP-diacylglycerol to PG. It requires a divalent metal cation cofactor.

## References
PMID 16678169, PMID 21173190, PMID 22409430, PMID 18238778, PMID 16460752, PMID 24549054, PMID 7772607, PMID 14702039, PMID 17974005